One subsystem of SRR9206279.asm1 (Gibbons-Lab/2021_microbiome_course_data), a genome-scale metabolic model of an organism or community that the file does not name: 189 reactions and 78 genes (part 1 of 2).
The model file names no subsystems; reactions are grouped by the subsystem or pathway that their identifiers have in BiGG, VMH, KEGG or MetaCyc, so a group may be only a fragment of its pathway.

1. 1,2 diacylglycerol transport via flipping (periplasm to cytoplasm, n-C14:0)
   1,2-Diacyl-sn-glycerol (ditetradecanoyl, n-C14:0) [periplasm] => 1,2-Diacyl-sn-glycerol (ditetradecanoyl, n-C14:0) [cytosol]

2. 1,2 diacylglycerol transport via flipping (periplasm to cytoplasm, n-C14:1)
   1,2-Diacyl-sn-glycerol (ditetradec-7-enoyl, n-C14:1) [periplasm] => 1,2-Diacyl-sn-glycerol (ditetradec-7-enoyl, n-C14:1) [cytosol]

3. 1,2 diacylglycerol transport via flipping (periplasm to cytoplasm, n-C16:0)
   1,2-Diacyl-sn-glycerol (dihexadecanoyl, n-C16:0) [periplasm] => 1,2-Diacyl-sn-glycerol (dihexadecanoyl, n-C16:0) [cytosol]

4. 1,2 diacylglycerol transport via flipping (periplasm to cytoplasm, n-C16:1)
   1,2-Diacyl-sn-glycerol (dihexadec-9-enoyl, n-C16:1) [periplasm] => 1,2-Diacyl-sn-glycerol (dihexadec-9-enoyl, n-C16:1) [cytosol]

5. 1,2 diacylglycerol transport via flipping (periplasm to cytoplasm, n-C18:0)
   1,2-Diacyl-sn-glycerol (dioctadecanoyl, n-C18:0) [periplasm] => 1,2-Diacyl-sn-glycerol (dioctadecanoyl, n-C18:0) [cytosol]

6. 1,2 diacylglycerol transport via flipping (periplasm to cytoplasm, n-C18:1)
   1,2-Diacyl-sn-glycerol (dioctadec-11-enoyl, n-C18:1) [periplasm] => 1,2-Diacyl-sn-glycerol (dioctadec-11-enoyl, n-C18:1) [cytosol]

7. 1,4-alpha-D-glucan transport via ABC system (periplasm)
   1,4-alpha-D-glucan [periplasm] + ATP [cytosol] + H2O [cytosol] => 1,4-alpha-D-glucan [cytosol] + ADP [cytosol] + H+ [cytosol] + Phosphate [cytosol]
   Genes: k141_13_30 or k141_37_33

8. 2 5 diketo D gluconate transport via proton symport  reversible  periplasm
   2,5-diketo-D-gluconate [periplasm] + H+ [periplasm] => 2,5-diketo-D-gluconate [cytosol] + H+ [cytosol]

9. 2-Acyl-sn-glycero-3-phosphoethanolamine (n-C14:0) transporter via facilitated diffusion (periplasm)
   2-Acyl-sn-glycero-3-phosphoethanolamine (n-C14:0) [periplasm] => 2-Acyl-sn-glycero-3-phosphoethanolamine (n-C14:0) [cytosol]

10. 2-Acyl-sn-glycero-3-phosphoethanolamine (n-C14:1) transporter via facilitated diffusion (periplasm)
   2-Acyl-sn-glycero-3-phosphoethanolamine (n-C14:1) [periplasm] => 2-Acyl-sn-glycero-3-phosphoethanolamine (n-C14:1) [cytosol]

11. 2-Acyl-sn-glycero-3-phosphoethanolamine (n-C16:0) transporter via facilitated diffusion (periplasm)
   2-Acyl-sn-glycero-3-phosphoethanolamine (n-C16:0) [periplasm] => 2-Acyl-sn-glycero-3-phosphoethanolamine (n-C16:0) [cytosol]

12. 2-Acyl-sn-glycero-3-phosphoethanolamine (n-C16:1) transporter via facilitated diffusion (periplasm)
   2-Acyl-sn-glycero-3-phosphoethanolamine (n-C16:1) [periplasm] => 2-Acyl-sn-glycero-3-phosphoethanolamine (n-C16:1) [cytosol]

13. 2-Acyl-sn-glycero-3-phosphoethanolamine (n-C18:0) transporter via facilitated diffusion (periplasm)
   2-Acyl-sn-glycero-3-phosphoethanolamine (n-C18:0) [periplasm] => 2-Acyl-sn-glycero-3-phosphoethanolamine (n-C18:0) [cytosol]

14. 2-Acyl-sn-glycero-3-phosphoethanolamine (n-C18:1) transporter via facilitated diffusion (periplasm)
   2-Acyl-sn-glycero-3-phosphoethanolamine (n-C18:1) [periplasm] => 2-Acyl-sn-glycero-3-phosphoethanolamine (n-C18:1) [cytosol]

15. 2-Acyl-sn-glycero-3-phosphoglycerol (n-C12:0) transporter via facilitated diffusion (periplasm)
   2-Acyl-sn-glycero-3-phosphoglycerol (n-C12:0) [periplasm] => 2-Acyl-sn-glycero-3-phosphoglycerol (n-C12:0) [cytosol]

16. 2-Acyl-sn-glycero-3-phosphoglycerol (n-C14:1) transporter via facilitated diffusion (periplasm)
   2-Acyl-sn-glycero-3-phosphoglycerol (n-C14:1) [periplasm] => 2-Acyl-sn-glycero-3-phosphoglycerol (n-C14:1) [cytosol]

17. 2-Acyl-sn-glycero-3-phosphoglycerol (n-C18:1) transporter via facilitated diffusion (periplasm)
   2-Acyl-sn-glycero-3-phosphoglycerol (n-C18:1) [periplasm] => 2-Acyl-sn-glycero-3-phosphoglycerol (n-C18:1) [cytosol]

18. N-Acetyl-D-glucosamine transport via PEP:Pyr PTS  (periplasm)
   N-Acetyl-D-glucosamine [periplasm] + Phosphoenolpyruvate [cytosol] => N-Acetyl-D-glucosamine 6-phosphate [cytosol] + Pyruvate [cytosol]
   Genes: k141_7_134

19. Adenine transport via proton symport (reversible) (periplasm)
   Adenine [periplasm] + H+ [periplasm] => Adenine [cytosol] + H+ [cytosol]
   Genes: k141_27_316

20. Adenosine transport in via proton symport (periplasm)
   Adenosine [periplasm] + H+ [periplasm] => Adenosine [cytosol] + H+ [cytosol]
   Genes: k141_20_80

21. AEP transport via ABC system periplasm
   2-Aminoethylphosphonate [periplasm] + ATP [cytosol] + H2O [cytosol] => 2-Aminoethylphosphonate [cytosol] + ADP [cytosol] + H+ [cytosol] + Phosphate [cytosol]
   Genes: k141_43_48

22. D-alanyl-D-alanine (DalaDala) transport via ABC system (periplasm)
   D-Alanyl-D-alanine [periplasm] + ATP [cytosol] + H2O [cytosol] => ADP [cytosol] + D-Alanyl-D-alanine [cytosol] + H+ [cytosol] + Phosphate [cytosol]
   Genes: k141_7_10

23. L-alanine transport via ABC system (periplasm)
   L-Alanine [periplasm] + ATP [cytosol] + H2O [cytosol] => ADP [cytosol] + L-Alanine [cytosol] + H+ [cytosol] + Phosphate [cytosol]
   Genes: k141_20_91 or k141_43_50 or (k141_20_84 and k141_43_50) or (k141_43_50 and k141_5_104)

24. L-alanine transport in via sodium symport (periplasm)
   L-Alanine [periplasm] + Sodium [periplasm] => L-Alanine [cytosol] + Sodium [cytosol]
   Genes: k141_27_319

25. Ampicilin transport  periplasm
   Ampicillin [periplasm] => Ampicillin [cytosol]

26. L-arabinose transport via proton symport (periplasm)
   L-Arabinose [periplasm] + H+ [periplasm] => L-Arabinose [cytosol] + H+ [cytosol]
   Genes: k141_42_633

27. L-aspartate transport via ABC system (periplasm), EC 3.6.3.21
   L-Aspartate [periplasm] + ATP [cytosol] + H2O [cytosol] => ADP [cytosol] + L-Aspartate [cytosol] + H+ [cytosol] + Phosphate [cytosol]
   Genes: k141_42_286 or k141_43_48

28. L-aspartate uptake via facillitated diffusion
   L-Aspartate [periplasm] <=> L-Aspartate [cytosol]
   Genes: k141_8_71

29. Succinate:aspartate antiporter (periplasm)
   L-Aspartate [periplasm] + Succinate [cytosol] <=> L-Aspartate [cytosol] + Succinate [periplasm]
   Genes: k141_11_82

30. Succinate transport via diffusion in (periplasm)
   Succinate [periplasm] <=> Succinate [cytosol]
   Genes: k141_8_71

31. Succinate:fumarate antiporter (periplasm)
   Fumarate [periplasm] + Succinate [cytosol] <=> Fumarate [cytosol] + Succinate [periplasm]
   Genes: k141_11_82

32. Fumarate transport via diffusion in (periplasm)
   Fumarate [periplasm] <=> Fumarate [cytosol]
   Genes: k141_8_71

33. Succintate transport via proton symport (3 H) (periplasm)
   3 H+ [periplasm] + Succinate [periplasm] => 3 H+ [cytosol] + Succinate [cytosol]
   Genes: k141_11_82

34. Succinate:malate antiporter (periplasm)
   L-Malate [periplasm] + Succinate [cytosol] <=> L-Malate [cytosol] + Succinate [periplasm]
   Genes: k141_11_82

35. Succinate:D-tartrate antiporter (periplasm)
   Succinate [cytosol] + D-tartrate [periplasm] <=> Succinate [periplasm] + D-tartrate [cytosol]
   Genes: k141_11_82

36. D Tartrate facilitated transport periplasm
   D-tartrate [periplasm] <=> D-tartrate [cytosol]
   Genes: k141_32_74

37. L-asparate transport via proton symport (3 H) (periplasm)
   L-Aspartate [periplasm] + 3 H+ [periplasm] => L-Aspartate [cytosol] + 3 H+ [cytosol]
   Genes: k141_11_82

38. Calcium transport via ABC system (periplasm), EC 3.6.3.8
   ATP [cytosol] + Calcium [periplasm] + H2O [cytosol] => ADP [cytosol] + Calcium [cytosol] + H+ [cytosol] + Phosphate [cytosol]
   Genes: k141_16_15 or k141_21_47

39. Cadmium (Cd+2) transport out via proton antiport (periplasm)
   Cadmium [cytosol] + H+ [periplasm] + Potassium [periplasm] => Cadmium [periplasm] + H+ [cytosol] + Potassium [cytosol]
   Genes: (k141_27_332 and k141_27_334) or (k141_27_48 and k141_27_49) or (k141_27_332 and k141_27_334 and k141_8_32) or (k141_27_48 and k141_27_49 and k141_8_32)

40. L-Cysteinylglycine (Cys-Gly) transport via ABC system (periplasm)
   ATP [cytosol] + Cys Gly [periplasm] + H2O [cytosol] => ADP [cytosol] + Cys Gly [cytosol] + H+ [cytosol] + Phosphate [cytosol]
   Genes: k141_7_10

41. Choline transport via ABC system (periplasm)
   ATP [cytosol] + Choline [periplasm] + H2O [cytosol] => ADP [cytosol] + Choline [cytosol] + H+ [cytosol] + Phosphate [cytosol]
   Genes: k141_33_39 or (k141_33_38 and k141_33_39)

42. Chloramphenicol transport via diffusion  periplasm to cytosol
   Chloramphenicol [periplasm] => Chloramphenicol [cytosol]

43. CO2 transporter via diffusion (periplasm)
   CO2 [periplasm] <=> CO2 [cytosol]
   Genes: none (spontaneous)

44. Cobalt transport out via proton antiporter (periplasm)
   Co2+ [cytosol] + H+ [periplasm] + Potassium [periplasm] => Co2+ [periplasm] + H+ [cytosol] + Potassium [cytosol]
   Genes: (k141_27_332 and k141_27_334) or (k141_27_48 and k141_27_49) or (k141_27_332 and k141_27_334 and k141_8_32) or (k141_27_48 and k141_27_49 and k141_8_32)

45. Crotonobetaine transport via ABC system (periplasm)
   ATP [cytosol] + Crotonobetaine [periplasm] + H2O [cytosol] => ADP [cytosol] + Crotonobetaine [cytosol] + H+ [cytosol] + Phosphate [cytosol]
   Genes: (k141_33_38 and k141_33_39) or (k141_33_37 and k141_33_38 and k141_33_39)

46. Cronobetaine outward transport (H+ antiport)
   Crotonobetaine [periplasm] + H+ [periplasm] <=> Crotonobetaine [cytosol] + H+ [cytosol]

47. Copper transport via ABC system (periplasm), EC 3.6.3.4
   ATP [cytosol] + Copper [periplasm] + H2O [cytosol] => ADP [cytosol] + Copper [cytosol] + H+ [cytosol] + Phosphate [cytosol]
   Genes: k141_13_13 or k141_14_296

48. Cytidine transport in via proton symport (periplasm)
   Cytidine [periplasm] + H+ [periplasm] => Cytidine [cytosol] + H+ [cytosol]
   Genes: k141_20_80

49. Co transport via diffusion (periplasm to cytosol)
   Carbon monoxide [periplasm] <=> Carbon monoxide [cytosol]
   Genes: none (spontaneous)

50. Deoxyadenosine transport in via proton symport (periplasm)
   Deoxyadenosine [periplasm] + H+ [periplasm] => Deoxyadenosine [cytosol] + H+ [cytosol]
   Genes: k141_20_80

51. D-alanine transport via ABC peptide transporter
   D-Alanine [periplasm] + ATP [cytosol] + H2O [cytosol] => ADP [cytosol] + D-Alanine [cytosol] + H+ [cytosol] + Phosphate [cytosol]

52. Deoxycytidine transport in via proton symport (periplasm)
   Deoxycytidine [periplasm] + H+ [periplasm] => Deoxycytidine [cytosol] + H+ [cytosol]
   Genes: k141_20_80

53. Deoxyguanosine transport in via proton symport (periplasm)
   Deoxyguanosine [periplasm] + H+ [periplasm] => Deoxyguanosine [cytosol] + H+ [cytosol]
   Genes: k141_20_80

54. Deoxyinosine transport in via proton symport (periplasm)
   Deoxyinosine [periplasm] + H+ [periplasm] => Deoxyinosine [cytosol] + H+ [cytosol]
   Genes: k141_20_80

55. Deoxy D ribose transport via proton symport periplasm
   Deoxyribose [periplasm] + H+ [periplasm] => Deoxyribose [cytosol] + H+ [cytosol]
   Genes: k141_42_24

56. Deoxyuridine transport in via proton symport (periplasm)
   Deoxyuridine [periplasm] + H+ [periplasm] => Deoxyuridine [cytosol] + H+ [cytosol]
   Genes: k141_20_80

57. 1-deoxy-d-xyluose transport
   1-deoxy-D-xylulose [periplasm] + H+ [periplasm] => 1-deoxy-D-xylulose [cytosol] + H+ [cytosol]

58. D-lactate transport via proton symport (periplasm)
   H+ [periplasm] + D-Lactate [periplasm] => H+ [cytosol] + D-Lactate [cytosol]
   Genes: k141_37_56

59. Ethanolamine transport in via proton symport
   Ethanolamine [periplasm] + H+ [periplasm] => Ethanolamine [cytosol] + H+ [cytosol]
   Genes: k141_42_393

60. Fatty-acid--CoA ligase (pentanoate / valerate transport via vectoral Co-A coupling)
   ATP [cytosol] + CoA [cytosol] + H+ [periplasm] + Pentanoate [periplasm] => AMP [cytosol] + H+ [cytosol] + Diphosphate [cytosol] + Pentanoyl-CoA [cytosol]
   Genes: k141_16_116 or k141_42_257 or k141_47_18

61. Iron (III) transport via ABC system (GTP) (periplasm)
   Iron (Fe3+) [periplasm] + GTP [cytosol] + H2O [cytosol] => Iron (Fe3+) [cytosol] + GDP [cytosol] + H+ [cytosol] + Phosphate [cytosol]
   Genes: k141_32_104

62. Enterochelin transport2 via ABC system periplasm
   ATP [cytosol] + Enterochelin [cytosol] + H2O [cytosol] => ADP [cytosol] + Enterochelin [periplasm] + H+ [cytosol] + Phosphate [cytosol]
   Genes: k141_17_215 or k141_17_216

63. Fructose transport via PEP:Pyr PTS (f6p generating) (periplasm)
   D-Fructose [periplasm] + Phosphoenolpyruvate [cytosol] => D-Fructose 6-phosphate [cytosol] + Pyruvate [cytosol]
   Genes: k141_7_134

64. D-fructose transport via PEP:Pyr PTS (periplasm)
   D-Fructose [periplasm] + Phosphoenolpyruvate [cytosol] => D-Fructose 1-phosphate [cytosol] + Pyruvate [cytosol]
   Genes: k141_7_134

65. L-fucose transport via proton symport (periplasm)
   L-Fucose [periplasm] + H+ [periplasm] => L-Fucose [cytosol] + H+ [cytosol]
   Genes: k141_42_24

66. Fumarate transport via proton symport (3 H) (periplasm)
   Fumarate [periplasm] + 3 H+ [periplasm] => Fumarate [cytosol] + 3 H+ [cytosol]
   Genes: k141_11_82

67. D-galactose transport via ABC system (periplasm), EC 3.6.3.17
   ATP [cytosol] + D-Galactose [periplasm] + H2O [cytosol] => ADP [cytosol] + D-Galactose [cytosol] + H+ [cytosol] + Phosphate [cytosol]
   Genes: k141_5_104

68. D-galactose transport in via proton symport (periplasm)
   D-Galactose [periplasm] + H+ [periplasm] => D-Galactose [cytosol] + H+ [cytosol]
   Genes: k141_42_633

69. D-glucuronate transport via proton symport, reversible (periplasm)
   D-Glucuronate [periplasm] + H+ [periplasm] => D-Glucuronate [cytosol] + H+ [cytosol]
   Genes: k141_37_196 or k141_42_587

70. D-glucose transport via PEP:Pyr PTS (periplasm)
   D-Glucose [periplasm] + Phosphoenolpyruvate [cytosol] => D-Glucose 6-phosphate [cytosol] + Pyruvate [cytosol]
   Genes: k141_7_134

71. D-glucose transport in via proton symport (periplasm)
   D-Glucose [periplasm] + H+ [periplasm] => D-Glucose [cytosol] + H+ [cytosol]
   Genes: k141_14_611 or k141_42_633

72. L-glutamine transport via ABC system (periplasm), EC 3.6.3.21
   ATP [cytosol] + L-Glutamine [periplasm] + H2O [cytosol] => ADP [cytosol] + L-Glutamine [cytosol] + H+ [cytosol] + Phosphate [cytosol]
   Genes: k141_42_190

73. 4-aminobutyrate/glutamate antiport (periplasm)
   4-Aminobutanoate [cytosol] + L-Glutamate [periplasm] <=> 4-Aminobutanoate [periplasm] + L-Glutamate [cytosol]
   Genes: k141_42_266

74. L-glutamate transport via ABC system (periplasm), EC 3.6.3.21
   ATP [cytosol] + L-Glutamate [periplasm] + H2O [cytosol] => ADP [cytosol] + L-Glutamate [cytosol] + H+ [cytosol] + Phosphate [cytosol]
   Genes: k141_42_286 or k141_43_48

75. Sn-Glycerol 2-phosphate transport via ABC system (periplasm)
   ATP [cytosol] + Glycerol 2-phosphate [periplasm] + H2O [cytosol] => ADP [cytosol] + Glycerol 2-phosphate [cytosol] + H+ [cytosol] + Phosphate [cytosol]
   Genes: k141_32_34

76. Sn-Glycerol 3-phosphate transport via ABC system (periplasm), EC 3.6.3.20
   ATP [cytosol] + Glycerol 3-phosphate [periplasm] + H2O [cytosol] => ADP [cytosol] + Glycerol 3-phosphate [cytosol] + H+ [cytosol] + Phosphate [cytosol]
   Genes: k141_32_34

77. Glycolate transport via proton symport, reversible (periplasm)
   Glycolate [periplasm] + H+ [periplasm] => Glycolate [cytosol] + H+ [cytosol]
   Genes: k141_37_56

78. Glycerol transport via channel (periplasm)
   Glycerol [cytosol] <=> Glycerol [periplasm]
   Genes: none (spontaneous)

79. Glycine transport in via sodium symport (periplasm)
   Glycine [periplasm] + Sodium [periplasm] => Glycine [cytosol] + Sodium [cytosol]
   Genes: k141_27_319

80. Guanosine transport in via proton symport (periplasm)
   Guanosine [periplasm] + H+ [periplasm] => Guanosine [cytosol] + H+ [cytosol]
   Genes: k141_20_80

81. Guanine transport in via proton symport (periplasm)
   Guanine [periplasm] + H+ [periplasm] => Guanine [cytosol] + H+ [cytosol]
   Genes: k141_27_316

82. Guanine transport via diffusion (periplasm)
   Guanine [periplasm] <=> Guanine [cytosol]
   Genes: k141_27_316

83. H2O transport via diffusion (periplasm)
   H2O [periplasm] <=> H2O [cytosol]
   Genes: none (spontaneous)

84. Hydrogen transport diffusion (periplasm)
   Hydrogen [periplasm] <=> Hydrogen [cytosol]
   Genes: none (spontaneous)

85. Mercury  Hg2  transport via diffusion  periplasm to cytoplasm
   Mercury charged 2 [periplasm] => Mercury charged 2 [cytosol]

86. H+/K+ gastric/non-gastric P-ATPase and ABC ATPase (periplasm), EC 3.6.3.10, 3.6.3.12
   ATP [cytosol] + H2O [cytosol] + Potassium [periplasm] => ADP [cytosol] + H+ [periplasm] + Potassium [cytosol] + Phosphate [cytosol]
   Genes: k141_42_305 and k141_42_306 and k141_42_307

87. L-isoleucine transport via ABC system (periplasm)
   ATP [cytosol] + H2O [cytosol] + L-Isoleucine [periplasm] => ADP [cytosol] + H+ [cytosol] + L-Isoleucine [cytosol] + Phosphate [cytosol]
   Genes: k141_42_286 or k141_43_50 or (k141_20_84 and k141_43_50) or (k141_43_50 and k141_48_6) or (k141_43_50 and k141_5_104)

88. Indole transport via proton symport, irreversible (periplasm)
   H+ [periplasm] + Indole [periplasm] => H+ [cytosol] + Indole [cytosol]
   Genes: k141_21_30 or k141_27_349 or (k141_17_183 and k141_21_30) or (k141_17_183 and k141_27_349) or (k141_21_30 and k141_7_19)

89. Inosine transport in via proton symport (periplasm)
   H+ [periplasm] + Inosine [periplasm] => H+ [cytosol] + Inosine [cytosol]
   Genes: k141_20_80

90. L-leucine transport via ABC system (periplasm)
   ATP [cytosol] + H2O [cytosol] + L-Leucine [periplasm] => ADP [cytosol] + H+ [cytosol] + L-Leucine [cytosol] + Phosphate [cytosol]
   Genes: k141_20_91 or k141_42_286 or k141_43_50 or (k141_20_84 and k141_43_50) or (k141_43_50 and k141_48_6) or (k141_43_50 and k141_5_104)

91. L-lactate reversible transport via proton symport (periplasm)
   H+ [periplasm] + L-Lactate [periplasm] => H+ [cytosol] + L-Lactate [cytosol]
   Genes: k141_37_56

92. Maltohexaose transport via ABC system (periplasm)
   ATP [cytosol] + H2O [cytosol] + Maltohexaose [periplasm] => ADP [cytosol] + H+ [cytosol] + Maltohexaose [cytosol] + Phosphate [cytosol]
   Genes: k141_13_30 or k141_37_33

93. Malate transport via proton symport (3 H) (periplasm)
   3 H+ [periplasm] + L-Malate [periplasm] => 3 H+ [cytosol] + L-Malate [cytosol]
   Genes: k141_11_82

94. 2-O-alpha-mannosyl-D-glycerate transport via PEP:Pyr PTS (periplasm)
   2(alpha-D-Mannosyl)-D-glycerate [periplasm] + Phosphoenolpyruvate [cytosol] => 2(alpha-D-Mannosyl-6-phosphate)-D-glycerate [cytosol] + Pyruvate [cytosol]
   Genes: k141_7_134

95. Cytosine transport in via proton symport  periplasm
   5-Methylcytosine [periplasm] + H+ [periplasm] => 5-Methylcytosine [cytosol] + H+ [cytosol]

96. Melibiose transport in via symport (periplasm)
   H+ [periplasm] + Melibiose [periplasm] => H+ [cytosol] + Melibiose [cytosol]
   Genes: k141_42_554

97. Methanol reversible transport via diffusion (periplasm)
   Methanol [periplasm] <=> Methanol [cytosol]
   Genes: none (spontaneous)

98. 1-O-methyl-Beta-D-glucuronate transport via proton symport (periplasm)
   H+ [periplasm] + 1-O-methyl-Beta-D-glucuronate [periplasm] => H+ [cytosol] + 1-O-methyl-Beta-D-glucuronate [cytosol]
   Genes: k141_42_554

99. L-methionine transport via ABC system (periplasm)
   ATP [cytosol] + H2O [cytosol] + L-Methionine [periplasm] => ADP [cytosol] + H+ [cytosol] + L-Methionine [cytosol] + Phosphate [cytosol]
   Genes: k141_14_452 or k141_42_286 or (k141_14_452 and k141_5_13) or (k141_14_452 and k141_5_14)

100. Magnesium transport in via proton symport (periplasm)
   H+ [periplasm] + Magnesium [periplasm] => H+ [cytosol] + Magnesium [cytosol]
   Genes: k141_32_192

101. Passive diffusion
   M-Xylene [periplasm] <=> M-Xylene [cytosol]

102. Nitrogen exchange, diffusion (periplasm)
   Nitrogen [periplasm] <=> Nitrogen [cytosol]

103. Ammonia transport out via proton antiport
   H+ [periplasm] + Ammonium [cytosol] => H+ [cytosol] + Ammonium [periplasm]
   Genes: k141_14_443

104. Nickel transport out via antiport (periplasm)
   H+ [periplasm] + Potassium [periplasm] + Nickel [cytosol] => H+ [cytosol] + Potassium [cytosol] + Nickel [periplasm]
   Genes: (k141_27_332 and k141_27_334) or (k141_27_48 and k141_27_49) or (k141_27_332 and k141_27_334 and k141_8_32) or (k141_27_48 and k141_27_49 and k141_8_32)

105. Nitrate transport via ABC system (periplasm), EC 3.6.3.26
   ATP [cytosol] + H2O [cytosol] + Nitrate [periplasm] => ADP [cytosol] + H+ [cytosol] + Nitrate [cytosol] + Phosphate [cytosol]
   Genes: k141_17_301

Subsystem: Transport, Inner Membrane